A KEGG organism pathway
Organism: Coxiella burnetii CbuG_Q212 (Prokaryotes > Bacteria > other Gammaproteobacteria > Coxiella)
Genes are placed on KEGG's reference pathway by orthology. The organism may not use every step.

Reactions
- 1,3,4,6-Tetrachloro-1,4-cyclohexadiene => 2,4,5-Trichloro-2,5-cyclohexadiene-1-ol. 1,3,4,6-Tetrachloro-1,4-cyclohexadiene + H2O <=> 2,4,5-Trichloro-2,5-cyclohexadiene-1-ol + Hydrochloric acid (R05369, EC 3.8.1.5). Catalysed by haloalkane dehalogenase: CbuG_0785.
- 2,4,5-Trichloro-2,5-cyclohexadiene-1-ol => 2,5-Dichloro-2,5-cyclohexadiene-1,4-diol. 2,4,5-Trichloro-2,5-cyclohexadiene-1-ol + H2O <=> 2,5-Dichloro-2,5-cyclohexadiene-1,4-diol + Hydrochloric acid (R05370, EC 3.8.1.5). Catalysed by haloalkane dehalogenase: CbuG_0785.
- beta-1,2,3,4,5,6-Hexachlorocyclohexane => beta-2,3,4,5,6-Pentachlorocyclohexanol. beta-1,2,3,4,5,6-Hexachlorocyclohexane + H2O <=> beta-2,3,4,5,6-Pentachlorocyclohexanol + Hydrochloric acid (R07669, EC 3.8.1.5). Catalysed by haloalkane dehalogenase: CbuG_0785.
- beta-2,3,4,5,6-Pentachlorocyclohexanol => beta-2,3,5,6-Tetrachloro-1,4-cyclohexanediol. beta-2,3,4,5,6-Pentachlorocyclohexanol + H2O <=> beta-2,3,5,6-Tetrachloro-1,4-cyclohexanediol + Hydrochloric acid (R07670, EC 3.8.1.5). Catalysed by haloalkane dehalogenase: CbuG_0785.

The pathway described above: Chlorocyclohexane and chlorobenzene degradation - Coxiella burnetii CbuG_Q212
KEGG pathway cbg00361
Class: Metabolism > Xenobiotics biodegradation and metabolism
